Pathway: Carbon metabolism - Magnetovirga frankeli
KEGG pathway mfra01200
Organism: Magnetovirga frankeli (Prokaryotes > Bacteria > other Gammaproteobacteria > Magnetovirga)
The steps and any description are KEGG's general ones. This genome's genes are matched to them by orthology.
Only part of this genome's gene assignments is listed here.
Class: Pathway map

Carbon metabolism is the most basic aspect of life. This map presents an overall view of central carbon metabolism, where the number of carbons is shown for each compound denoted by a circle, excluding a cofactor (CoA, CoM, THF, or THMPT) that is replaced by an asterisk. The map contains carbon utilization pathways of glycolysis (map00010), pentose phosphate pathway (map00030), and citrate cycle (map00020), and six known carbon fixation pathways (map00710 and map00720) as well as some pathways of methane metabolism (map00680). The six carbon fixation pathways are: (1) reductive pentose phosphate cycle (Calvin cycle) in plants and cyanobacteria that perform oxygenic photosynthesis, (2) reductive citrate cycle in photosynthetic green sulfur bacteria and some chemolithoautotrophs, (3) 3-hydroxypropionate bi-cycle in photosynthetic green nonsulfur bacteria, two variants of 4-hydroxybutyrate pathways in Crenarchaeota called (4) hydroxypropionate-hydroxybutyrate cycle and (5) dicarboxylate-hydroxybutyrate cycle, and (6) reductive acetyl-CoA pathway in methanogenic bacteria.

## Pentose phosphate pathway, oxidative phase, glucose-6P => ribulose-5P (module M00006, complete in this genome)
(1) beta-D-Glucose 6-phosphate => D-Glucono-1,5-lactone 6-phosphate. beta-D-Glucose 6-phosphate + NADP+ <=> D-Glucono-1,5-lactone 6-phosphate + NADPH + H+ (R02736, EC 1.1.1.363, 1.1.1.49). Catalysed by glucose-6-phosphate 1-dehydrogenase: zwf (D5125_02305). Alternatively: beta-D-Glucose 6-phosphate + NAD+ <=> D-Glucono-1,5-lactone 6-phosphate + NADH + H+ (R10907, EC 1.1.1.363). Catalysed by glucose-6-phosphate 1-dehydrogenase: zwf.
(2) D-Glucono-1,5-lactone 6-phosphate => 6-Phospho-D-gluconate. D-Glucono-1,5-lactone 6-phosphate + H2O <=> 6-Phospho-D-gluconate (R02035, EC 3.1.1.31). Catalysed by 6-phosphogluconolactonase: pgl (D5125_07425).
(3) 6-Phospho-D-gluconate => D-Ribulose 5-phosphate. 6-Phospho-D-gluconate + NADP+ <=> D-Ribulose 5-phosphate + CO2 + NADPH + H+ (R01528, EC 1.1.1.44). Catalysed by 6-phosphogluconate dehydrogenase: gnd (D5125_02310). Alternatively: 6-Phospho-D-gluconate + NAD+ <=> D-Ribulose 5-phosphate + CO2 + NADH + H+ (R10221, EC 1.1.1.343). Catalysed by 6-phosphogluconate dehydrogenase: gnd.

## Citrate cycle, first carbon oxidation, oxaloacetate => 2-oxoglutarate (module M00010, complete in this genome)
(1) Oxaloacetate + Acetyl-CoA <=> Citrate. Citrate + CoA <=> Acetyl-CoA + H2O + Oxaloacetate (R00351, EC 2.3.3.5). Catalysed by 2-methylcitrate synthase: prpC (D5125_15600).
(2) Citrate => Isocitrate. Citrate <=> cis-Aconitate + H2O (R01325, EC 4.2.1.3). Catalysed by aconitate hydratase 2 / 2-methylisocitrate dehydratase: acnB (D5125_01715). Then: Isocitrate <=> cis-Aconitate + H2O (R01900, EC 4.2.1.3). Catalysed by aconitate hydratase 2 / 2-methylisocitrate dehydratase: acnB. Alternatively: Citrate <=> Isocitrate (R01324, EC 4.2.1.3). Catalysed by aconitate hydratase 2 / 2-methylisocitrate dehydratase: acnB.
(3) Isocitrate => 2-Oxoglutarate. Isocitrate + NADP+ <=> Oxalosuccinate + NADPH + H+ (R01899, EC 1.1.1.42). Catalysed by isocitrate dehydrogenase: icd (D5125_10250). Then: Oxalosuccinate <=> 2-Oxoglutarate + CO2 (R00268, EC 1.1.1.42). Catalysed by isocitrate dehydrogenase: icd. Alternatively: Isocitrate + NADP+ <=> 2-Oxoglutarate + CO2 + NADPH + H+ (R00267, EC 1.1.1.42). Catalysed by isocitrate dehydrogenase: icd.

## Pentose phosphate pathway (Pentose phosphate cycle) (module M00004, partly present)
(1) beta-D-Glucose 6-phosphate => D-Glucono-1,5-lactone 6-phosphate. Reaction R02736 (zwf), as in step 1 of module M00006. Alternatively: Reaction R10907 (zwf), as in step 1 of module M00006.
(2) D-Glucono-1,5-lactone 6-phosphate => 6-Phospho-D-gluconate. Reaction R02035 (pgl), as in step 2 of module M00006.
(3) 6-Phospho-D-gluconate => D-Ribulose 5-phosphate. Reaction R01528 (gnd), as in step 3 of module M00006. Alternatively: Reaction R10221 (gnd), as in step 3 of module M00006.
(4) D-Ribulose 5-phosphate <=> D-Xylulose 5-phosphate (R01529, EC 5.1.3.1). Catalysed by ribulose-phosphate 3-epimerase: rpe (D5125_05685).
(5) From the product of step 3: D-Ribulose 5-phosphate <=> D-Ribose 5-phosphate. D-Ribose 5-phosphate <=> D-Ribulose 5-phosphate (R01056, EC 5.3.1.6). Catalysed by ribose 5-phosphate isomerase A: rpiA (D5125_08370).
(6) D-Ribose 5-phosphate + D-Xylulose 5-phosphate <=> Sedoheptulose 7-phosphate + D-Glyceraldehyde 3-phosphate. Sedoheptulose 7-phosphate + D-Glyceraldehyde 3-phosphate <=> D-Ribose 5-phosphate + D-Xylulose 5-phosphate (R01641, EC 2.2.1.1). Catalysed by transketolase: tkt (D5125_09470).
(7) Sedoheptulose 7-phosphate + D-Glyceraldehyde 3-phosphate <=> D-Erythrose 4-phosphate + D-Fructose 6-phosphate. Reaction R08575.
(8) D-Erythrose 4-phosphate + D-Xylulose 5-phosphate <=> D-Fructose 6-phosphate + D-Glyceraldehyde 3-phosphate. D-Fructose 6-phosphate + D-Glyceraldehyde 3-phosphate <=> D-Erythrose 4-phosphate + D-Xylulose 5-phosphate (R01067, EC 2.2.1.1). Catalysed by transketolase: tkt.
(9) D-Fructose 6-phosphate <=> alpha-D-Glucose 6-phosphate. alpha-D-Glucose 6-phosphate <=> D-Fructose 6-phosphate (R13199, EC 5.3.1.9). Catalysed by glucose-6-phosphate isomerase: pgi (D5125_16805).
(10) alpha-D-Glucose 6-phosphate <=> beta-D-Glucose 6-phosphate (R02739, EC 5.3.1.9). Catalysed by glucose-6-phosphate isomerase: pgi.

## Glycine cleavage system (module M00621, partly present)
(1) Glycine + Lipoylprotein <=> [Protein]-S8-aminomethyldihydrolipoyllysine + CO2 (R03425, EC 1.4.4.2). Catalysed by glycine cleavage system P protein (glycine dehydrogenase) subunit 1: gcvPA (D5125_13165).
(2) [Protein]-S8-aminomethyldihydrolipoyllysine + Tetrahydrofolate <=> Dihydrolipoylprotein + 5,10-Methylenetetrahydrofolate + Ammonia (R04125, EC 2.1.2.10). Catalysed by glycine cleavage system T protein (aminomethyltransferase): gcvT (D5125_13085).
(3) Dihydrolipoylprotein => Lipoylprotein. Dihydrolipoylprotein + NAD+ <=> Lipoylprotein + NADH + H+ (R03815, EC 1.8.1.4). Catalysed by dihydrolipoyl dehydrogenase: D5125_00130.
(4) From the substrate of step 2: Glycine + Tetrahydrofolate => Ammonia + 5,10-Methylenetetrahydrofolate. Glycine + Tetrahydrofolate + NAD+ <=> 5,10-Methylenetetrahydrofolate + Ammonia + CO2 + NADH + H+ (R01221, EC 1.4.1.27). Catalysed by glycine cleavage system P protein (glycine dehydrogenase) subunit 1: gcvPA; dihydrolipoyl dehydrogenase: D5125_00130; glycine cleavage system T protein (aminomethyltransferase): gcvT; glycine cleavage system H protein: gcvH (D5125_13080).

## Serine biosynthesis, glycerate-3P => serine (module M00020, partly present)
(1) 3-Phospho-D-glycerate => 3-Phosphonooxypyruvate. 3-Phospho-D-glycerate + NAD+ <=> 3-Phosphonooxypyruvate + NADH + H+ (R01513, EC 1.1.1.95). Catalysed by D-3-phosphoglycerate dehydrogenase / 2-oxoglutarate reductase: D5125_14250.
(2) 3-Phosphonooxypyruvate => O-Phospho-L-serine. O-Phospho-L-serine + 2-Oxoglutarate <=> 3-Phosphonooxypyruvate + L-Glutamate (R04173, EC 2.6.1.52). Catalysed by phosphoserine aminotransferase: serC (D5125_14245).
(3) O-Phospho-L-serine => L-Serine. Reaction R00582.

## Further reactions
Acetyl-CoA => Malonyl-CoA. ATP + Acetyl-CoA + HCO3- <=> ADP + Orthophosphate + Malonyl-CoA (R00742, EC 6.4.1.2). Catalysed by acetyl-CoA carboxylase, biotin carboxylase subunit: accC (D5125_06435).
Succinate <=> Fumarate. Quinone + Succinate <=> Hydroquinone + Fumarate (R02164, EC 1.3.5.1). Catalysed by succinate dehydrogenase flavoprotein subunit: sdhA (D5125_06260); succinate dehydrogenase cytochrome b subunit: sdhC (D5125_06270); succinate dehydrogenase membrane anchor subunit: sdhD (D5125_06265).
Pyruvate => Phosphoenolpyruvate. ATP + Pyruvate + H2O <=> AMP + Phosphoenolpyruvate + Orthophosphate (R00199, EC 2.7.9.2). Catalysed by pyruvate, water dikinase: ppsA (D5125_12435).
Succinate <=> Succinyl-CoA. ATP + Succinate + CoA <=> ADP + Orthophosphate + Succinyl-CoA (R00405, EC 6.2.1.5). Catalysed by succinyl-CoA synthetase alpha subunit: sucD (D5125_06920); succinyl-CoA synthetase beta subunit: sucC (D5125_06925).
3-Phospho-D-glyceroyl phosphate <=> D-Glyceraldehyde 3-phosphate. D-Glyceraldehyde 3-phosphate + Orthophosphate + NAD+ <=> 3-Phospho-D-glyceroyl phosphate + NADH + H+ (R01061, EC 1.2.1.12). Catalysed by glyceraldehyde 3-phosphate dehydrogenase (phosphorylating): gap (D5125_09480).
Pyruvate => Oxaloacetate. ATP + Pyruvate + HCO3- <=> ADP + Orthophosphate + Oxaloacetate (R00344, EC 6.4.1.1). Catalysed by pyruvate carboxylase subunit B: oadA (D5125_08435).
D-Fructose 6-phosphate => D-Fructose 1,6-bisphosphate. ATP + D-Fructose 6-phosphate <=> ADP + D-Fructose 1,6-bisphosphate (R00756, EC 2.7.1.11). Catalysed by ATP-dependent phosphofructokinase / diphosphate-dependent phosphofructokinase: D5125_06470.
2-Phospho-D-glycerate <=> Phosphoenolpyruvate. 2-Phospho-D-glycerate <=> Phosphoenolpyruvate + H2O (R00658, EC 4.2.1.11). Catalysed by enolase 1/2/3: eno (D5125_16235).
Phosphoenolpyruvate => Pyruvate. ATP + Pyruvate <=> ADP + Phosphoenolpyruvate (R00200, EC 2.7.1.40). Catalysed by pyruvate kinase: pyk (D5125_08420), pyk (D5125_09490).
Acetyl phosphate <=> Acetyl-CoA. Acetyl-CoA + Orthophosphate <=> CoA + Acetyl phosphate (R00230, EC 2.3.1.8). Catalysed by phosphate acetyltransferase: pta (D5125_10225).
Acetate => Acetyl-CoA. ATP + Acetate + CoA <=> AMP + Diphosphate + Acetyl-CoA (R00235, EC 6.2.1.1). Catalysed by acetyl-CoA synthetase: acs (D5125_13690).
10-Formyltetrahydrofolate => 5,10-Methenyltetrahydrofolate. 5,10-Methenyltetrahydrofolate + H2O <=> 10-Formyltetrahydrofolate + H+ (R01655, EC 3.5.4.9). Catalysed by methylenetetrahydrofolate dehydrogenase (NADP+) / methenyltetrahydrofolate cyclohydrolase: folD (D5125_11590).
5,10-Methenyltetrahydrofolate => 5,10-Methylenetetrahydrofolate. 5,10-Methylenetetrahydrofolate + NADP+ <=> 5,10-Methenyltetrahydrofolate + NADPH (R01220, EC 1.5.1.5). Catalysed by methylenetetrahydrofolate dehydrogenase (NADP+) / methenyltetrahydrofolate cyclohydrolase: folD.
5,10-Methylenetetrahydrofolate => 5-Methyltetrahydrofolate. 5-Methyltetrahydrofolate + NAD+ <=> 5,10-Methylenetetrahydrofolate + NADH + H+ (R07168, EC 1.5.1.54). Catalysed by methylenetetrahydrofolate reductase (NADH): metF (D5125_04180).
L-Serine => O-Acetyl-L-serine. L-Serine + Acetyl-CoA <=> O-Acetyl-L-serine + CoA (R00586, EC 2.3.1.30). Catalysed by serine O-acetyltransferase: cysE (D5125_05225).
2-Methylcitrate => 2-Methyl-trans-aconitate. 2-Methylcitrate <=> 2-Methyl-trans-aconitate + H2O (R11263, EC 4.2.1.117). Catalysed by 2-methylcitrate dehydratase (2-methyl-trans-aconitate forming): acnD (D5125_15660).
2-Methyl-trans-aconitate <=> (Z)-But-2-ene-1,2,3-tricarboxylate (R11264, EC 5.3.3.-). Catalysed by 2-methylaconitate isomerase: prpF (D5125_15655).
(Z)-But-2-ene-1,2,3-tricarboxylate <=> (2S,3R)-3-Hydroxybutane-1,2,3-tricarboxylate. (2S,3R)-3-Hydroxybutane-1,2,3-tricarboxylate <=> (Z)-But-2-ene-1,2,3-tricarboxylate + H2O (R04425, EC 4.2.1.99). Catalysed by aconitate hydratase 2 / 2-methylisocitrate dehydratase: acnB.
Pyruvate => Acetyl-CoA. Pyruvate + CoA + NAD+ <=> Acetyl-CoA + CO2 + NADH + H+ (R00209, EC 1.2.1.104). Catalysed by pyruvate dehydrogenase E1 component: aceE (D5125_07980); dihydrolipoyl dehydrogenase: D5125_00130; pyruvate dehydrogenase E2 component (dihydrolipoyllysine-residue acetyltransferase): aceF (D5125_07975).
2-Oxoglutarate => Succinyl-CoA. 2-Oxoglutarate + CoA + NAD+ <=> Succinyl-CoA + CO2 + NADH + H+ (R08549, EC 1.2.1.105). Catalysed by dihydrolipoyl dehydrogenase: D5125_00130; 2-oxoglutarate dehydrogenase E2 component (dihydrolipoamide succinyltransferase): odhB (D5125_16370).
alpha-D-Glucose 6-phosphate <=> beta-D-Fructose 6-phosphate (R02740, EC 5.3.1.9). Catalysed by glucose-6-phosphate isomerase: pgi.
L-Serine => Ammonia + Pyruvate. L-Serine <=> Pyruvate + Ammonia (R00220, EC 4.3.1.19). Catalysed by threonine dehydratase: ilvA (D5125_08365).

## Other genes on the map
prpB (D5125_15605): methylisocitrate lyase [K03417; EC 4.1.3.30]

## Modules complete in this genome
Citrate cycle, first carbon oxidation, oxaloacetate => 2-oxoglutarate (M00010)
Glycolysis, core module involving three-carbon compounds (M00002)
Pentose phosphate pathway, oxidative phase, glucose-6P => ribulose-5P (M00006)
Glycolysis (Embden-Meyerhof pathway), glucose => pyruvate (M00001)
Phosphate acetyltransferase-acetate kinase pathway, acetyl-CoA => acetate (M00579)
Pyruvate oxidation, pyruvate => acetyl-CoA (M00307)
